Reactions with no subsystem in Roseburia inulinivorans (part 1 of 2)
Subsystem of 360807.0 (lanl/friendlyNets), a genome-scale metabolic model of Roseburia inulinivorans. It holds 264 reactions and 187 genes.

reaction | equation | compartment | EC | gene rule | PMID
rxn05250_c0: FACOAL160(ISO) | fa6 + ATP + CoA → AMP + fa6coa + PPi | cytosol | 6.2.1.3 | WP_118127155.1 or WP_242992832.1 | -
rxn10210_c0: isohexadecanoyl-glycerol-3-phosphate O-acyltransferase | Glycerol-3-phosphate + fa6coa → 1-isohexadecanoyl-sn-glycerol 3-phosphate + CoA | cytosol | 2.3.1.15 | WP_055302407.1 | -
rxn13783_c0: DNA replication | → DNA replication | cytosol | - | (WP_118579090.1 and WP_118093477.1 and (WP_007890516.1 or WP_118579836.1) and WP_118581672.1 and (WP_118582713.1 or WP_118580372.1) and WP_007882840.1 and WP_118203915.1 and WP_007884730.1 and WP_118109377.1 and WP_118579772.1 and WP_118582771.1 and WP_118579415.1 and WP_118582777.1 and (WP_118579903.1 or WP_118583165.1 or WP_055301885.1) and WP_007890498.1 and WP_118580985.1) or WP_118582410.1 or WP_055301185.1 or WP_118581333.1 | -
bio1: biomass | 0.00719528 Siroheme + 0.00719528 Mn2+ + 0.0544956 L-Tryptophan + 0.0251172 Phosphatidylglycerol dioctadecanoyl + 0.00309563 Stearoyllipoteichoic acid (n=24), linked, unsubstituted + 0.00309563 Stearoyllipoteichoic acid (n=24), linked, glucose substituted + 0.00719528 Heme + 0.0251172 Stearoylcardiolipin (B. subtilis) + 0.00309563 Stearoyllipoteichoic acid (n=24), linked, N-acetyl-D-glucosamine + 0.00309563 tcam + 0.00309563 Stearoyllipoteichoic acid (n=24), linked, D-alanine substituted + 0.00719528 Cl- + 0.00719528 Pyridoxal phosphate + 0.00719528 2-Demethylmenaquinone 8 + 0.0116907 dGTP + 0.00719528 S-Adenosyl-L-methionine + 0.409331 Glycine + 0.176189 L-Phenylalanine + RNA transcription + Protein biosynthesis + 0.161028 L-Proline + 0.00719528 Calomide + 0.00719528 Tetrahydrofolate + 0.00719528 FAD + 0.0151845 TTP + 0.0424026 GTP + 0.00309563 glycerol teichoic acid (n=45), linked, unsubstituted + 0.11104 L-Tyrosine + 0.186842 L-Threonine + 0.267561 L-Alanine + 0.00719528 Sulfate + 0.0261242 CTP + 0.261005 L-Glutamine + 0.0251172 phosphatidylethanolamine dioctadecanoyl + 41.2914 ATP + 0.00719528 NADP + 0.056954 L-Cysteine + 0.00719528 Fe2+ + 0.00719528 BIOT + 0.193398 L-Arginine + 0.00719528 Putrescine + 0.34746 L-Leucine + 0.00719528 UDP-N-acetylglucosamine + 0.00719528 CoA + 0.00719528 ACP + 0.00719528 Spermidine + 0.148326 L-Aspartate + 0.00719528 TPP + 0.00309563 glycerol teichoic acid (n=45), linked, D-ala substituted + 0.00719528 Mg + 0.00309563 Bactoprenyl diphosphate + 0.00719528 NAD + DNA replication + 0.261005 L-Glutamate + 0.00309563 Peptidoglycan polymer (n subunits) + 0.0151845 dATP + 0.00719528 FMN + 0.00719528 Ca2+ + 0.00719528 K+ + 0.216753 L-Serine + 0.00719528 GSH + 0.00719528 Zn2+ + 0.00719528 Menaquinone 8 + 0.307716 L-Valine + 0.148326 L-Asparagine + 41.257 H+ + 0.0819482 L-Histidine + 0.113498 L-Methionine + 0.0116907 dCTP + 0.00719528 Riboflavin + 0.270429 L-Isoleucine + 0.0282247 UTP + 0.00719528 5-Methyltetrahydrofolate + 0.00719528 fe3 + 0.323695 L-Lysine + 0.00719528 10-Formyltetrahydrofolate + 0.00309563 glycerol teichoic acid (n=45), linked, glucose substituted + 0.00719528 Ubiquinone-8 + 0.00719528 Co2+ + 0.00719528 Cu2+ → 0.00719528 Cobinamide + 0.00719528 apo-ACP + Biomass + 41.2498 Phosphate + 0.00719528 Dimethylbenzimidazole + 41.257 ADP + 0.0123825 Peptidoglycan polymer (n-1 subunits) + 45.354 H2O + 0.184897 PPi | cytosol | - | - | -
rxn10195_c0: Teichoic acid (glucose substituted) export | Prenol-45n teichoic acid-glucose substituted + Peptidoglycan polymer (n-1 subunits) ⇌ glycerol teichoic acid (n=45), linked, glucose substituted + H+ + Undecaprenylphosphate | cytosol | 3.6.3.40 | (WP_118583559.1 or WP_118583067.1) and WP_021923500.1 | -
rxn10194_c0: Teichoic acid (unsubstituted) export | Prenol-45n teichoic acid + Peptidoglycan polymer (n-1 subunits) ⇌ glycerol teichoic acid (n=45), linked, unsubstituted + H+ + Undecaprenylphosphate | cytosol | 3.6.3.40 | (WP_118583559.1 or WP_118583067.1) and WP_021923500.1 | -
rxn10196_c0: Teichoic acid (D-alanine substituted) export | Prenol-45n teichoic acid-alanine substituted + Peptidoglycan polymer (n-1 subunits) ⇌ glycerol teichoic acid (n=45), linked, D-ala substituted + H+ + Undecaprenylphosphate | cytosol | 3.6.3.40 | (WP_118583559.1 or WP_118583067.1) and WP_021923500.1 | -
rxn10199_c0: Peptidoglycan subunit synthesis | Undecaprenyl-diphospho-N-acetylmuramoyl--N-acetylglucosamine-L-ala-D-glu-meso-2-6-diaminopimeloyl-D-ala-D-ala + Peptidoglycan polymer (n-1 subunits) ⇌ Bactoprenyl diphosphate + Peptidoglycan polymer (n subunits) | cytosol | - | WP_243086066.1 or WP_082424655.1 | -
rxn12637_c0: aminopeptidase | gly-asp-L + H2O ⇌ Glycine + L-Aspartate | cytosol | 3.4.13.18 | WP_118580312.1 or WP_007886046.1 | -
rxn12846_c0: Gly-Phe aminopeptidase | Gly-Phe + H2O ⇌ L-Phenylalanine + Glycine | cytosol | 3.4.11.2 | WP_118580312.1 or WP_007886046.1 | -
rxn12641_c0: aminopeptidase | L-alanylglycine + H2O ⇌ L-Alanine + Glycine | cytosol | 3.4.13.18 | WP_118580312.1 or WP_007886046.1 | -
rxn12847_c0: Gly-Try aminopeptidase | Gly-Tyr + H2O ⇌ L-Tyrosine + Glycine | cytosol | 3.4.11.2 | WP_118580312.1 or WP_007886046.1 | -
rxn12646_c0: aminopeptidase | Gly-Gln + H2O ⇌ Glycine + L-Glutamine | cytosol | 3.4.13.18 | WP_118580312.1 or WP_007886046.1 | -
rxn12844_c0: Gly-Cys aminopeptidase | Gly-Cys + H2O ⇌ Glycine + L-Cysteine | cytosol | 3.4.11.2 | WP_118580312.1 or WP_007886046.1 | -
rxn12634_c0: methionyl aminopeptidase | gly-glu-L + H2O ⇌ L-Glutamate + Glycine | cytosol | - | WP_118580312.1 or WP_007886046.1 | -
rxn01210_c0: 10-Formyltetrahydrofolate:L-glutamate ligase (ADP-forming) | 10-Formyltetrahydrofolate + ATP + L-Glutamate → 10-Formyl-THF-L-glutamate + ADP + Phosphate + H+ | cytosol | 6.3.2.12, 6.3.2.17 | (WP_118583222.1 or WP_055302091.1) and (WP_118583222.1 or WP_055302091.1) | -
rxn12640_c0: methionyl aminopeptidase | ala-L-glu-L + H2O ⇌ L-Glutamate + L-Alanine | cytosol | - | WP_118580312.1 or WP_007886046.1 | -
rxn12644_c0: methionyl aminopeptidase | ala-L-Thr-L + H2O ⇌ L-Threonine + L-Alanine | cytosol | - | WP_118580312.1 or WP_007886046.1 | -
rxn12639_c0: aminopeptidase | Ala-Gln + H2O ⇌ L-Alanine + L-Glutamine | cytosol | 3.4.13.18 | WP_118580312.1 or WP_007886046.1 | -
rxn12633_c0: aminopeptidase | ala-L-asp-L + H2O ⇌ L-Alanine + L-Aspartate | cytosol | 3.4.13.18 | WP_118580312.1 or WP_007886046.1 | -
rxn12642_c0: aminopeptidase | Ala-His + H2O ⇌ L-Alanine + L-Histidine | cytosol | 3.4.13.18 | WP_118580312.1 or WP_007886046.1 | -
rxn12636_c0: methionyl aminopeptidase | met-L-ala-L + H2O + H+ ⇌ L-Alanine + L-Methionine | cytosol | - | WP_118580312.1 or WP_007886046.1 | -
rxn12635_c0: aminopeptidase | Gly-Met + H2O ⇌ Glycine + L-Methionine | cytosol | 3.4.13.18 | WP_118580312.1 or WP_007886046.1 | -
rxn12845_c0: Gly-Leu aminopeptidase | Gly-Leu + H2O ⇌ Glycine + L-Leucine | cytosol | 3.4.11.2 | WP_118580312.1 or WP_007886046.1 | -
rxn12645_c0: methionyl aminopeptidase | gly-asn-L + H2O ⇌ Glycine + L-Asparagine | cytosol | - | WP_118580312.1 or WP_007886046.1 | -
rxn01816_c0: O-Succinyl-L-homoserine succinate-lyase (adding cysteine) | Cystathionine + Succinate + H+ ⇌ L-Cysteine + O-Succinyl-L-homoserine | cytosol | 2.5.1.48 | WP_118582535.1 | -
rxn08807_c0: Lysophospholipase L1 (2-acylglycerophosphoethanolamine, n-C16:1) (periplasm) | 1-Acyl-sn-glycero-3-phosphoethanolamine hexadec-9-enoyl + H2O ⇌ Glycerophosphoethanolamine + hexadecenoate + H+ | cytosol | 3.1.1.5 | WP_118583013.1 | -
rxn08838_c0: Lysophospholipase L2 (2-acylglycerophosphoethanolamine, n-C12:0) | 2-Acyl-sn-glycero-3-phosphoethanolamine dodecanoyl + H2O ⇌ H+ + Glycerophosphoethanolamine + ddca | cytosol | 3.1.1.5 | WP_118583013.1 | -
rxn08809_c0: Lysophospholipase L1 (2-acylglycerophosphoethanolamine, n-C18:1) (periplasm) | L-2-Lysophosphatidylethanolamine + H2O ⇌ H+ + Glycerophosphoethanolamine + octadecenoate | cytosol | 3.1.1.5 | WP_118583013.1 | -
rxn08841_c0: Lysophospholipase L2 (2-acylglycerophosphoethanolamine, n-C16:0) | 2-Acyl-sn-glycero-3-phosphoethanolamine (n-C16:0) + H2O ⇌ Palmitate + H+ + Glycerophosphoethanolamine | cytosol | 3.1.1.5 | WP_118583013.1 | -
rxn08799_c0: Lysophospholipase L1 (2-acylglycerophosphotidate, n-C16:0) (periplasm) | 1-hexadecanoyl-sn-glycerol 3-phosphate + H2O ⇌ 2 H+ + Glycerol-3-phosphate + Palmitate | cytosol | 3.1.1.5 | WP_118583013.1 | -
rxn10262_c0: isopentadecanoyl-CDPdiacylglycerol:sn-glycerol-3-phosphate 3-phosphatidyltransferase | Glycerol-3-phosphate + CDP-1,2-diisopentadecanoylglycerol ⇌ Diisopentadecanoylphosphatidylglycerophosphate + CMP | cytosol | 2.7.8.5 | WP_118579039.1 | -
rxn10209_c0: anteisopentadecanoyl-glycerol-3-phosphate O-acyltransferase | fa4coa + Glycerol-3-phosphate → 1-anteisopentadecanoyl-sn-glycerol 3-phosphate + CoA | cytosol | 2.3.1.15 | WP_055302407.1 | -
rxn10205_c0: isoheptadecanoyl-glycerol-3-phosphate O-acyltransferase | fa11coa + Glycerol-3-phosphate → 1-isoheptadecanoyl-sn-glycerol 3-phosphate + CoA | cytosol | 2.3.1.15 | WP_055302407.1 | -
rxn08817_c0: Lysophospholipase L2 (2-acylglycerophosphotidate, n-C12:0) | 2-dodecanoyl-sn-glycerol 3-phosphate + H2O ⇌ ddca + 2 H+ + Glycerol-3-phosphate | cytosol | 3.1.1.5 | WP_118583013.1 | -
rxn08796_c0: Lysophospholipase L1 (2-acylglycerophosphotidate, n-C12:0) (periplasm) | 1-dodecanoyl-sn-glycerol 3-phosphate + H2O ⇌ H+ + Glycerol-3-phosphate + ddca | cytosol | 3.1.1.5 | WP_118583013.1 | -
rxn08823_c0: Lysophospholipase L2 (2-acylglycerophosphotidate, n-C18:1) | 2-octadec-11-enoyl-sn-glycerol 3-phosphate + H2O ⇌ octadecenoate + 2 H+ + Glycerol-3-phosphate | cytosol | 3.1.1.5 | WP_118583013.1 | -
rxn08802_c0: Lysophospholipase L1 (2-acylglycerophosphotidate, n-C18:1) (periplasm) | 1-octadec-11-enoyl-sn-glycerol 3-phosphate + H2O ⇌ 2 H+ + Glycerol-3-phosphate + octadecenoate | cytosol | 3.1.1.5 | WP_118583013.1 | -
rxn10263_c0: anteisopentadecanoyl-CDPdiacylglycerol:sn-glycerol-3-phosphate 3-phosphatidyltransferase | Glycerol-3-phosphate + CDP-1,2-dianteisopentadecanoylglycerol ⇌ Dianteisopentadecanoylphosphatidylglycerophosphate + CMP | cytosol | 2.7.8.5 | WP_118579039.1 | -
rxn08551_c0: glycerol-3-phosphate acyltransferase (C18:0) | Octadecanoyl-ACP + H+ + Glycerol-3-phosphate → 1-octadecanoyl-sn-glycerol 3-phosphate + ACP | cytosol | 2.3.1.15 | WP_055302407.1 | -
rxn08017_c0: acyl-[acyl-carrier-protein] synthetase  (n-C16:1) | ATP + ACP + hexadecenoate → Hexadecenoyl-ACP + PPi + AMP + 2 H+ | cytosol | 6.2.1.20 | WP_021924001.1 or WP_044927125.1 | -
rxn08550_c0: glycerol-3-phosphate acyltransferase (C16:1) | 2 H+ + Glycerol-3-phosphate + Hexadecenoyl-ACP → 1-hexadec-9-enoyl-sn-glycerol 3-phosphate + ACP | cytosol | 2.3.1.15 | WP_055302407.1 | -
rxn08020_c0: laurate-[acyl-carrier-protein] ligase | ATP + ddca + ACP → PPi + AMP + H+ + Dodecanoyl-ACP | cytosol | 6.2.1.20 | WP_021924001.1 or WP_044927125.1 | -
rxn08546_c0: glycerol-3-phosphate acyltransferase (C12:0) | Glycerol-3-phosphate + Dodecanoyl-ACP → ACP + 1-dodecanoyl-sn-glycerol 3-phosphate | cytosol | 2.3.1.15 | WP_021924001.1 or WP_044927125.1 or WP_055302407.1 | -
rxn08015_c0: acyl-[acyl-carrier-protein] synthetase  (n-C14:1) | ATP + ACP + tetradecenoate → PPi + AMP + 2 H+ + Tetradecenoyl-ACP | cytosol | 6.2.1.20 | WP_021924001.1 or WP_044927125.1 | -
rxn08548_c0: glycerol-3-phosphate acyltransferase (C14:1) | Tetradecenoyl-ACP + 2 H+ + Glycerol-3-phosphate → ACP + 1-tetradec-7-enoyl-sn-glycerol 3-phosphate | cytosol | 2.3.1.15 | WP_055302407.1 or WP_021924001.1 or WP_044927125.1 | -
rxn08798_c0: Lysophospholipase L1 (2-acylglycerophosphotidate, n-C14:1) (periplasm) | 1-tetradec-7-enoyl-sn-glycerol 3-phosphate + H2O → tetradecenoate + 2 H+ + Glycerol-3-phosphate | cytosol | 3.1.1.5 | WP_118583013.1 | -
rxn09111_c0: Phosphatidylglycerol synthase (n-C16:0) | CDP-1,2-dihexadecanoylglycerol + Glycerol-3-phosphate ⇌ Phosphatidylglycerophosphate dihexadecanoyl + CMP | cytosol | 2.7.8.5 | WP_118579039.1 | -
rxn09114_c0: Phosphatidylglycerol synthase (n-C18:1) | CDP-1,2-dioctadec-11-enoylglycerol + Glycerol-3-phosphate ⇌ Phosphatidylglycerophosphate dioctadec-11-enoyl + CMP | cytosol | 2.7.8.5 | WP_118579039.1 | -
rxn08822_c0: Lysophospholipase L2 (2-acylglycerophosphotidate, n-C18:0) | 2-octadecanoyl-sn-glycerol 3-phosphate + H2O ⇌ ocdca + 2 H+ + Glycerol-3-phosphate | cytosol | 3.1.1.5 | WP_118583013.1 | -
rxn10208_c0: isopentadecanoyl-glycerol-3-phosphate O-acyltransferase | fa3coa + Glycerol-3-phosphate → 1-isopentadecanoyl-sn-glycerol 3-phosphate + CoA | cytosol | 2.3.1.15 | WP_055302407.1 | -
rxn08801_c0: Lysophospholipase L1 (2-acylglycerophosphotidate, n-C18:0) (periplasm) | H2O + 1-octadecanoyl-sn-glycerol 3-phosphate ⇌ H+ + Glycerol-3-phosphate + ocdca | cytosol | 3.1.1.5 | WP_118583013.1 | -
rxn10264_c0: isohexadecanoyl-CDPdiacylglycerol:sn-glycerol-3-phosphate 3-phosphatidyltransferase | Glycerol-3-phosphate + CDP-1,2-diisohexadecanoylglycerol ⇌ Diisohexadecanoylphosphatidylglycerophosphate + CMP | cytosol | 2.7.8.5 | WP_118579039.1 | -
rxn08821_c0: Lysophospholipase L2 (2-acylglycerophosphotidate, n-C16:1) | 2-hexadec-9-enoyl-sn-glycerol 3-phosphate + H2O ⇌ 2 H+ + Glycerol-3-phosphate + hexadecenoate | cytosol | 3.1.1.5 | WP_118583013.1 | -
rxn09113_c0: Phosphatidylglycerol synthase (n-C18:0) | Glycerol-3-phosphate + CDP-1,2-dioctadecanoylglycerol ⇌ Phosphatidylglycerophosphate dioctadecanoyl + CMP | cytosol | 2.7.8.5 | WP_118579039.1 | -
rxn09106_c0: phosphatidylglycerol phosphate phosphatase (n-C18:0) | H2O + Phosphatidylglycerophosphate dioctadecanoyl → Phosphate + H+ + Phosphatidylglycerol dioctadecanoyl | cytosol | 3.1.3.27 | - | -
rxn10336_c0: stearoyl-cardiolipin synthase | 2 Phosphatidylglycerol dioctadecanoyl → Glycerol + Stearoylcardiolipin (B. subtilis) | cytosol | - | - | -
rxn08820_c0: Lysophospholipase L2 (2-acylglycerophosphotidate, n-C16:0) | 2-hexadecanoyl-sn-glycerol 3-phosphate + H2O ⇌ 2 H+ + Glycerol-3-phosphate + Palmitate | cytosol | 3.1.1.5 | WP_118583013.1 | -
rxn08547_c0: glycerol-3-phosphate acyltransferase (C14:0) | Glycerol-3-phosphate + Myristoyl-ACP → ACP + 1-tetradecanoyl-sn-glycerol 3-phosphate | cytosol | 2.3.1.15 | WP_055302407.1 | -
rxn08084_c0: 1-tetradecanoyl-sn-glycerol 3-phosphate O-acyltransferase (n-C14:0) | Myristoyl-ACP + 1-tetradecanoyl-sn-glycerol 3-phosphate + H+ → ACP + 1,2-ditetradecanoyl-sn-glycerol 3-phosphate | cytosol | 2.3.1.51 | WP_021922748.1 or WP_007886062.1 | -
rxn08307_c0: CDP-diacylglycerol synthetase (n-C14:0) | CTP + 1,2-ditetradecanoyl-sn-glycerol 3-phosphate → PPi + H+ + CDP-1,2-ditetradecanoylglycerol | cytosol | 2.7.7.41 | WP_007883840.1 | -
rxn09206_c0: Phosphatidylserine syntase (n-C14:0) | CDP-1,2-ditetradecanoylglycerol + L-Serine → phosphatidylserine ditetradecanoyl + CMP + 2 H+ | cytosol | 2.7.8.8 | WP_118580867.1 | -
rxn09198_c0: Phosphatidylserine decarboxylase (n-C14:0) | 2 H+ + phosphatidylserine ditetradecanoyl → phosphatidylethanolamine ditetradecanoyl + CO2 | cytosol | 4.1.1.65 | WP_182384100.1 | -
rxn09109_c0: Phosphatidylglycerol synthase (n-C14:0) | Glycerol-3-phosphate + CDP-1,2-ditetradecanoylglycerol ⇌ Phosphatidylglycerophosphate ditetradecanoyl + CMP | cytosol | 2.7.8.5 | WP_118579039.1 | -
rxn08797_c0: Lysophospholipase L1 (2-acylglycerophosphotidate, n-C14:0) (periplasm) | H2O + 1-tetradecanoyl-sn-glycerol 3-phosphate ⇌ H+ + Glycerol-3-phosphate + Myristic acid | cytosol | 3.1.1.5 | WP_118583013.1 | -
rxn10207_c0: isotetradecanoyl-glycerol-3-phosphate O-acyltransferase | fa1coa + Glycerol-3-phosphate → 1-isotetradecanoyl-sn-glycerol 3-phosphate + CoA | cytosol | 2.3.1.15 | WP_055302407.1 | -
rxn10203_c0: myristoyl-glycerol-3-phosphate O-acyltransferase | Glycerol-3-phosphate + Myristoyl-CoA → CoA + 1-tetradecanoyl-sn-glycerol 3-phosphate | cytosol | 2.3.1.15 | WP_055302407.1 | -
rxn08552_c0: glycerol-3-phosphate acyltransferase (C18:1) | 2 H+ + Glycerol-3-phosphate + Octadecenoyl-ACP → ACP + 1-octadec-11-enoyl-sn-glycerol 3-phosphate | cytosol | 2.3.1.15 | WP_055302407.1 | -
rxn08089_c0: 1-octadec-7-enoyl-sn-glycerol 3-phosphate O-acyltransferase (n-C18:1) | Octadecenoyl-ACP + H+ + 1-octadec-11-enoyl-sn-glycerol 3-phosphate → 1,2-dioctadec-11-enoyl-sn-glycerol 3-phosphate + ACP | cytosol | 2.3.1.51 | WP_021922748.1 or WP_007886062.1 | -
rxn08312_c0: CDP-diacylglycerol synthetase (n-C18:1) | CTP + 1,2-dioctadec-11-enoyl-sn-glycerol 3-phosphate → PPi + H+ + CDP-1,2-dioctadec-11-enoylglycerol | cytosol | 2.7.7.41 | WP_007883840.1 | -
rxn09211_c0: Phosphatidylserine syntase (n-C18:1) | L-Serine + CDP-1,2-dioctadec-11-enoylglycerol → phosphatidylserine dioctadec-11-enoyl + CMP + 2 H+ | cytosol | 2.7.8.8 | WP_118580867.1 | -
rxn09203_c0: Phosphatidylserine decarboxylase (n-C18:1) | 2 H+ + phosphatidylserine dioctadec-11-enoyl → phosphatidylethanolamine dioctadec-11-enoyl + CO2 | cytosol | 4.1.1.65 | WP_182384100.1 | -
rxn09110_c0: Phosphatidylglycerol synthase (n-C14:1) | Glycerol-3-phosphate + CDP-1,2-ditetradec-7-enoylglycerol ⇌ Phosphatidylglycerophosphate ditetradec-7-enoyl + CMP | cytosol | 2.7.8.5 | WP_118579039.1 | -
rxn08818_c0: Lysophospholipase L2 (2-acylglycerophosphotidate, n-C14:0) | 2-tetradecanoyl-sn-glycerol 3-phosphate + H2O ⇌ 2 H+ + Glycerol-3-phosphate + Myristic acid | cytosol | 3.1.1.5 | WP_118583013.1 | -
rxn10206_c0: anteisoheptadecanoyl-glycerol-3-phosphate O-acyltransferase | Glycerol-3-phosphate + fa12coa → 1-anteisoheptadecanoyl-sn-glycerol 3-phosphate + CoA | cytosol | 2.3.1.15 | WP_055302407.1 | -
rxn10202_c0: glycerol-3-phosphate: acyl-coa acyltransferase (16:0) | H+ + Glycerol-3-phosphate + Palmitoyl-CoA → CoA + 1-hexadecanoyl-sn-glycerol 3-phosphate | cytosol | 2.3.1.15 | WP_055302407.1 | -
rxn10260_c0: anteisoheptadecanoyl-CDPdiacylglycerol:sn-glycerol-3-phosphate 3-phosphatidyltransferase | Glycerol-3-phosphate + CDP-1,2-dianteisoheptadecanoylglycerol ⇌ Dianteisoheptadecanoylphosphatidylglycerophosphate + CMP | cytosol | 2.7.8.5 | WP_118579039.1 | -
rxn10259_c0: isoheptadecanoyl-CDPdiacylglycerol:sn-glycerol-3-phosphate 3-phosphatidyltransferase | Glycerol-3-phosphate + CDP-1,2-diisoheptadecanoylglycerol ⇌ Diisoheptadecanoylphosphatidylglycerophosphate + CMP | cytosol | 2.7.8.5 | WP_118579039.1 | -
rxn08549_c0: glycerol-3-phosphate acyltransferase (C16:0) | Palmitoyl-ACP + 2 H+ + Glycerol-3-phosphate → ACP + 1-hexadecanoyl-sn-glycerol 3-phosphate | cytosol | 2.3.1.15 | WP_055302407.1 or WP_021924001.1 or WP_044927125.1 | -
rxn08800_c0: Lysophospholipase L1 (2-acylglycerophosphotidate, n-C16:1) (periplasm) | H2O + 1-hexadec-9-enoyl-sn-glycerol 3-phosphate ⇌ 2 H+ + Glycerol-3-phosphate + hexadecenoate | cytosol | 3.1.1.5 | WP_118583013.1 | -
rxn10261_c0: isotetradecanoyl-CDPdiacylglycerol:sn-glycerol-3-phosphate 3-phosphatidyltransferase | Glycerol-3-phosphate + CDP-1,2-diisotetradecanoylglycerol ⇌ Diisotetradecanoylphosphatidylglycerophosphate + CMP | cytosol | 2.7.8.5 | WP_118579039.1 | -
rxn09108_c0: Phosphatidylglycerol synthase (n-C12:0) | Glycerol-3-phosphate + CDP-1,2-didodecanoylglycerol ⇌ Phosphatidylglycerophosphate didodecanoyl + CMP | cytosol | 2.7.8.5 | WP_118579039.1 | -
rxn09112_c0: Phosphatidylglycerol synthase (n-C16:1) | Glycerol-3-phosphate + CDP-1,2-dihexadec-9-enoylglycerol ⇌ Phosphatidylglycerophosphate dihexadec-9-enoyl + CMP | cytosol | 2.7.8.5 | WP_118579039.1 | -
rxn08814_c0: Lysophospholipase L1 (2-acylglycerophosphoglycerol, n-C16:1) (periplasm) | 1-Acyl-sn-glycero-3-phosphoglycerol hexadec-9-enoyl + H2O ⇌ Glycerophosphoglycerol + H+ + hexadecenoate | cytosol | 3.1.1.5 | WP_118583013.1 | -
rxn08845_c0: Lysophospholipase L2 (2-acylglycerophosphoglycerol, n-C12:0) | 2-Acyl-sn-glycero-3-phosphoglycerol dodecanoyl + H2O ⇌ H+ + ddca + Glycerophosphoglycerol | cytosol | 3.1.1.5 | WP_118583013.1 | -
rxn08803_c0: Lysophospholipase L1 (2-acylglycerophosphoethanolamine, n-C12:0) (periplasm) | 1-Acyl-sn-glycero-3-phosphoethanolamine dodecanoyl + H2O ⇌ H+ + Glycerophosphoethanolamine + ddca | cytosol | 3.1.1.5 | WP_118583013.1 | -
rxn08844_c0: Lysophospholipase L2 (2-acylglycerophosphoethanolamine, n-C18:1) | 2-Acyl-sn-glycero-3-phosphoethanolamine octadec-11-enoyl + H2O ⇌ H+ + Glycerophosphoethanolamine + octadecenoate | cytosol | 3.1.1.5 | WP_118583013.1 | -
rxn08839_c0: Lysophospholipase L2 (2-acylglycerophosphoethanolamine, n-C14:0) | 2-Acyl-sn-glycero-3-phosphoethanolamine tetradecanoyl + H2O ⇌ Myristic acid + H+ + Glycerophosphoethanolamine | cytosol | 3.1.1.5 | WP_118583013.1 | -
rxn08843_c0: Lysophospholipase L2 (2-acylglycerophosphoethanolamine, n-C18:0) | 2-Acyl-sn-glycero-3-phosphoethanolamine (n-C18:0) + H2O ⇌ H+ + Glycerophosphoethanolamine + ocdca | cytosol | 3.1.1.5 | WP_118583013.1 | -
rxn08804_c0: Lysophospholipase L1 (2-acylglycerophosphoethanolamine, n-C14:0) (periplasm) | 1-Acyl-sn-glycero-3-phosphoethanolamine tetradecanoyl + H2O ⇌ H+ + Glycerophosphoethanolamine + Myristic acid | cytosol | 3.1.1.5 | WP_118583013.1 | -
rxn08806_c0: Lysophospholipase L1 (2-acylglycerophosphoethanolamine, n-C16:0) (periplasm) | 1-Acyl-sn-glycero-3-phosphoethanolamine hexadecanoyl + H2O ⇌ H+ + Palmitate + Glycerophosphoethanolamine | cytosol | 3.1.1.5 | WP_118583013.1 | -
rxn08813_c0: Lysophospholipase L1 (2-acylglycerophosphoglycerol, n-C16:0) (periplasm) | 1-Acyl-sn-glycero-3-phosphoglycerol hexadecanoyl + H2O ⇌ H+ + Palmitate + Glycerophosphoglycerol | cytosol | 3.1.1.5 | WP_118583013.1 | -
rxn08848_c0: Lysophospholipase L2 (2-acylglycerophosphoglycerol, n-C16:0) | 2-Acyl-sn-glycero-3-phosphoglycerol hexadecanoyl + H2O ⇌ H+ + Palmitate + Glycerophosphoglycerol | cytosol | 3.1.1.5 | WP_118583013.1 | -
rxn08815_c0: Lysophospholipase L1 (2-acylglycerophosphoglycerol, n-C18:0) (periplasm) | 1-Acyl-sn-glycero-3-phosphoglycerol octadecanoyl + H2O ⇌ H+ + ocdca + Glycerophosphoglycerol | cytosol | 3.1.1.5 | WP_118583013.1 | -
rxn08850_c0: Lysophospholipase L2 (2-acylglycerophosphoglycerol, n-C18:0) | 2-Acyl-sn-glycero-3-phosphoglycerol octadecanoyl + H2O ⇌ H+ + ocdca + Glycerophosphoglycerol | cytosol | 3.1.1.5 | WP_118583013.1 | -
rxn08812_c0: Lysophospholipase L1 (2-acylglycerophosphoglycerol, n-C14:1) (periplasm) | 1-Acyl-sn-glycero-3-phosphoglycerol tetradec-7-enoyl + H2O ⇌ H+ + Glycerophosphoglycerol + tetradecenoate | cytosol | 3.1.1.5 | WP_118583013.1 | -
rxn08846_c0: Lysophospholipase L2 (2-acylglycerophosphoglycerol, n-C14:0) | 2-Acyl-sn-glycero-3-phosphoglycerol tetradecanoyl + H2O ⇌ H+ + Glycerophosphoglycerol + Myristic acid | cytosol | 3.1.1.5 | WP_118583013.1 | -
rxn08851_c0: Lysophospholipase L2 (2-acylglycerophosphoglycerol, n-C18:1) | 2-Acyl-sn-glycero-3-phosphoglycerol octadec-11-enoyl + H2O ⇌ H+ + Glycerophosphoglycerol + octadecenoate | cytosol | 3.1.1.5 | WP_118583013.1 | -
rxn08810_c0: Lysophospholipase L1 (2-acylglycerophosphoglycerol, n-C12:0) (periplasm) | 1-Acyl-sn-glycero-3-phosphoglycerol dodecanoyl + H2O ⇌ H+ + ddca + Glycerophosphoglycerol | cytosol | 3.1.1.5 | WP_118583013.1 | -
rxn08811_c0: Lysophospholipase L1 (2-acylglycerophosphoglycerol, n-C14:0) (periplasm) | 1-Acyl-sn-glycero-3-phosphoglycerol tetradecanoyl + H2O ⇌ H+ + Glycerophosphoglycerol + Myristic acid | cytosol | 3.1.1.5 | WP_118583013.1 | -
rxn08816_c0: Lysophospholipase L1 (2-acylglycerophosphoglycerol, n-C18:1) (periplasm) | 1-Acyl-sn-glycero-3-phosphoglycerol octadec-11-enoyl + H2O ⇌ H+ + Glycerophosphoglycerol + octadecenoate | cytosol | 3.1.1.5 | WP_118583013.1 | -
rxn08849_c0: Lysophospholipase L2 (2-acylglycerophosphoglycerol, n-C16:1) | 2-Acyl-sn-glycero-3-phosphoglycerol hexadec-9-enoyl + H2O ⇌ H+ + Glycerophosphoglycerol + hexadecenoate | cytosol | 3.1.1.5 | WP_118583013.1 | -
rxn09450_c0: fatty-acid--CoA ligase (hexadecenoate), peroxisomal | ATP + CoA + hexadecenoate → Hexadecenoyl-CoA + PPi + AMP | cytosol | - | WP_118127155.1 or WP_242992832.1 | -
rxn08842_c0: Lysophospholipase L2 (2-acylglycerophosphoethanolamine, n-C16:1) | 2-Acyl-sn-glycero-3-phosphoethanolamine hexadec-9-enoyl + H2O ⇌ H+ + Glycerophosphoethanolamine + hexadecenoate | cytosol | 3.1.1.5 | WP_118583013.1 | -
rxn08805_c0: Lysophospholipase L1 (2-acylglycerophosphoethanolamine, n-C14:1) (periplasm) | 1-Acyl-sn-glycero-3-phosphoethanolamine tetradec-7-enoyl + H2O ⇌ H+ + Glycerophosphoethanolamine + tetradecenoate | cytosol | 3.1.1.5 | WP_118583013.1 | -
rxn09448_c0: fatty-acid--CoA ligase (octadecenoate) | ATP + CoA + octadecenoate → Octadecenoyl-CoA + PPi + AMP | cytosol | - | WP_118127155.1 or WP_242992832.1 | -
rxn10287_c0: anteisopentadecanoyl-UDP-glucosyltransferase (monoglucosyl) | 1,2-Dianteisopentadecanoyl-sn-glycerol + UDP-glucose ⇌ UDP + Monoglucosyl-1,2 dianteisopentadecanoylglycerol | cytosol | - | WP_118580656.1 | -
rxn10278_c0: anteisopentadecanoyl-UDP-glucosyltransferase (diglucosyl) | UDP-glucose + Monoglucosyl-1,2 dianteisopentadecanoylglycerol ⇌ Diglucosyl-1,2 dianteisopentadecanoylglycerol + UDP | cytosol | - | WP_118580656.1 | -
rxn10225_c0: isohexadecanoyl-phosphatidate cytidylyltransferase | CTP + 1,2-diisohexadecanoyl-sn-glycerol 3-phosphate → PPi + H+ + CDP-1,2-diisohexadecanoylglycerol | cytosol | 2.7.7.41 | WP_007883840.1 | -
rxn10231_c0: isohexadecanoyl-CDPdiacylglycerol-serine O-phosphatidyltransferase | CDP-1,2-diisohexadecanoylglycerol + L-Serine → Diisohexadecanoylphosphatidylserine + CMP + 2 H+ | cytosol | 2.7.8.8 | WP_118580867.1 | -
rxn10237_c0: isohexadecanoyl-phosphatidylserine decarboxylase | 2 H+ + Diisohexadecanoylphosphatidylserine → Diisohexadecanoylphosphatidylethanolamine + CO2 | cytosol | 4.1.1.65 | WP_182384100.1 | -
rxn00816_c0: Lactose galactohydrolase | LACT + H2O ⇌ D-Glucose + Galactose | cytosol | 3.2.1.108, 3.2.1.23 | WP_118580157.1 or WP_118580154.1 or WP_243086185.1 or WP_118581536.1 or WP_118582022.1 or WP_118582001.1 or WP_118581144.1 | -
rxn08933_c0: Maltodextrin glucosidase (maltotetraose) | H2O + Maltotetraose ⇌ D-Glucose + Amylotriose | cytosol | - | WP_182384264.1 | -
rxn08936_c0: Maltodextrin glucosidase (maltoheptaose) | Maltoheptaose + H2O ⇌ D-Glucose + Maltohexaose | cytosol | - | WP_182384264.1 | -
rxn08129_c0: Amylomaltase (maltohexaose) | Maltose + Maltohexaose ⇌ D-Glucose + Maltoheptaose | cytosol | 2.4.1.25 | WP_243086258.1 or WP_118202191.1 | -
rxn08942_c0: Maltodextrin phosphorylase (maltohexaose) | Phosphate + Maltohexaose ⇌ Glucose-1-phosphate + Maltopentaose | cytosol | - | WP_118580906.1 or WP_118580873.1 | -
rxn08941_c0: Maltodextrin phosphorylase (maltopentaose) | Maltopentaose + Phosphate ⇌ Glucose-1-phosphate + Maltotetraose | cytosol | - | WP_118580906.1 or WP_118580873.1 | -
rxn05740_c0: 1,4-alpha-glucan-branching enzyme | Phosphate + Glycogen ⇌ Glucose-1-phosphate + glycogen(n-1) | cytosol | - | WP_118580906.1 or WP_118580873.1 | -
rxn08615_c0: glycogen synthase (ADPGlc) | glycogen(n-1) + ADPglucose ⇌ Glycogen + ADP | cytosol | 2.4.1.21 | WP_118579181.1 or WP_118578958.1 | -
rxn08308_c0: CDP-diacylglycerol synthetase (n-C14:1) | 1,2-ditetradec-7-enoyl-sn-glycerol 3-phosphate + CTP → CDP-1,2-ditetradec-7-enoylglycerol + PPi + H+ | cytosol | 2.7.7.41 | WP_007883840.1 | -
rxn09207_c0: Phosphatidylserine syntase (n-C14:1) | L-Serine + CDP-1,2-ditetradec-7-enoylglycerol → CMP + 2 H+ + phosphatidylserine ditetradec-7-enoyl | cytosol | 2.7.8.8 | WP_118580867.1 | -
rxn09199_c0: Phosphatidylserine decarboxylase (n-C14:1) | phosphatidylserine ditetradec-7-enoyl + 2 H+ → phosphatidylethanolamine ditetradec-7-enoyl + CO2 | cytosol | 4.1.1.65 | WP_182384100.1 | -
rxn05733_c0: O3-acetyl-L-serine:thiosulfate 2-amino-2-carboxyethyltransferase (reducing, L-cysteine-forming) | H2S2O3 + O-Acetyl-L-serine + trdrd → Acetate + Sulfite + L-Cysteine + H+ + trdox | cytosol | 2.5.1.47, 2.5.1.49 | WP_021922897.1 | -
rxn05401_c0: 13-methyl-3-oxo-tetra-decanoyl-ACP:NADP+ oxidoreductase | 13-methyl-3-oxo-tetra-decanoyl-ACP + NADPH + H+ ⇌ 13-methyl-3-hydroxy-tetra-decanoyl-ACP + NADP | cytosol | 1.1.1.0 | WP_055039015.1 or WP_243086178.1 | -
rxn05402_c0: 13-methyl-3-hydroxy-tetra-decanoyl-ACP hydro-lyase | 13-methyl-3-hydroxy-tetra-decanoyl-ACP ⇌ 13-methyl-trans-tetra-dec-2-enoyl-ACP + H2O | cytosol | 4.2.1.0 | WP_021922249.1 | -
rxn10284_c0: anteisoheptadecanoyl-UDP-glucosyltransferase (monoglucosyl) | 1,2-Dianteisoheptadecanoyl-sn-glycerol + UDP-glucose ⇌ Monoglucosyl-1,2 dianteisoheptadecanoylglycerol + UDP | cytosol | - | WP_118580656.1 | -
rxn10275_c0: anteisoheptadecanoyl-UDP-glucosyltransferase (diglucosyl) | UDP-glucose + Monoglucosyl-1,2 dianteisoheptadecanoylglycerol ⇌ Diglucosyl-1,2 dianteisoheptadecanoylglycerol + UDP | cytosol | - | WP_118580656.1 | -
rxn05418_c0: 8-methyl-3-oxo-nonanoyl-ACP:NADP+ oxidoreductase | 8-methyl-3-oxo-nonanoyl-ACP + NADPH + H+ ⇌ 8-methyl-3-hydroxy-nonanoyl-ACP + NADP | cytosol | 1.1.1.0 | WP_055039015.1 or WP_243086178.1 | -